A KEGG organism pathway
Organism: Dechloromonas sp. TW-R-39-2 (Prokaryotes > Bacteria > Betaproteobacteria > Dechloromonas)
Genes are placed on KEGG's reference pathway by orthology. The organism may not use every step.

Reaction sequence 1
1) D-Glucose 1-phosphate => dTDP-glucose. dTTP + D-Glucose 1-phosphate <=> Diphosphate + dTDP-glucose (R02328, EC 2.7.7.24). Catalysed by glucose-1-phosphate thymidylyltransferase: rfbA (GBK02_12570).
2) dTDP-glucose => dTDP-4-oxo-6-deoxy-D-glucose. dTDP-glucose <=> dTDP-4-oxo-6-deoxy-D-glucose + H2O (R06513, EC 4.2.1.46). Catalysed by dTDP-glucose 4,6-dehydratase: rfbB (GBK02_12575).
3) dTDP-4-oxo-6-deoxy-D-glucose <=> dTDP-4-dehydro-beta-L-rhamnose (R06514, EC 5.1.3.13). Catalysed by dTDP-4-dehydrorhamnose 3,5-epimerase: rfbC (GBK02_12565), rfbC (GBK02_14310).
4) dTDP-4-dehydro-beta-L-rhamnose => dTDP-L-rhamnose. dTDP-L-rhamnose + NADP+ <=> dTDP-4-dehydro-beta-L-rhamnose + NADPH + H+ (R02777, EC 1.1.1.133). Catalysed by dTDP-4-dehydrorhamnose reductase: rfbD (GBK02_09555).

Further reactions
- dTDP-6-deoxy-beta-L-talose <=> dTDP-L-rhamnose (R10279, EC 5.1.3.25). Catalysed by dTDP-L-rhamnose 4-epimerase: GBK02_12480.

Name of this pathway: Polyketide sugar unit biosynthesis - Dechloromonas sp. TW-R-39-2
KEGG pathway dech00523
Class: Metabolism > Metabolism of terpenoids and polyketides

Modules complete in this genome
- dTDP-L-Rha biosynthesis, Glc-1P => dTDP-L-Rha (M00793)
